2-oxoglutarate decarboxylation to succinyl-CoA in an organism or community that the file does not name
Subsystem of 382_genome (pavan-kumar-s/community_modelling), a genome-scale metabolic model of an organism or community that the file does not name. It holds 13 reactions and 10 genes.

1. pyruvate:NAD+ 2-oxidoreductase (CoA-acetylating) (rxn00154_c0), EC 1.2.4.1
   Pyruvate + NAD + CoA => CO2 + NADH + Acetyl-CoA  (cytosol)
   Genes: NODE_1_3413660_3416320 or NODE_1_2861239_2862651 or NODE_1_3418450_3419823 or NODE_1_2860076_2861224 or NODE_1_3416959_3418227 or NODE_1_4004060_4005268

2. glycine synthase (rxn00908_c0), EC 1.4.4.2
   NAD + Glycine + Tetrahydrofolate => CO2 + NH3 + NADH + 5-10-Methylenetetrahydrofolate  (cytosol)
   Genes: NODE_1_1550279_1547409 or NODE_1_1551904_1550816 or NODE_1_2861239_2862651 or NODE_1_3418450_3419823

3. Dihydrolipoamide:NAD+ oxidoreductase (rxn01241_c0), EC 1.8.1.4, 1.6.4.3
   NAD + Dihydrolipoamide <=> H+ + NADH + Lipoamide  (cytosol)
   Genes: NODE_1_2861239_2862651 or NODE_1_3418450_3419823

4. 2-oxoglutarate:[dihydrolipoyllysine-residue succinyltransferase]-lipoyllysine 2-oxidoreductase (decarboxylating, acceptor-succinylating) (rxn01243_c0), EC 1.2.4.2
   H+ + 2-Oxoglutarate + Lipoamide => CO2 + S-Succinyldihydrolipoamide  (cytosol)
   Genes: NODE_1_4001238_4004036 or NODE_1_2857320_2860022

5. succinyl-CoA:enzyme N6-(dihydrolipoyl)lysine S-succinyltransferase (rxn01872_c0), EC 2.3.1.61
   Succinyl-CoA + Dihydrolipoamide <=> CoA + S-Succinyldihydrolipoamide  (cytosol)
   Genes: NODE_1_4004060_4005268 or NODE_1_2860076_2861224

6. 3-Carboxy-1-hydroxypropyl-ThPP:lipoamde (rxn02376_c0), EC 1.2.4.2
   3-Carboxy-1-hydroxypropyl-ThPP + Lipoamide <=> TPP + S-Succinyldihydrolipoamide  (cytosol)
   Genes: NODE_1_4001238_4004036 or NODE_1_2857320_2860022

7. 2-Oxoglutarate:Thiamin diphosphate 2-oxidoreductase(decarboxylating (rxn00441_c0), EC 1.2.4.2
   H+ + TPP + 2-Oxoglutarate => CO2 + 3-Carboxy-1-hydroxypropyl-ThPP  (cytosol)
   Genes: NODE_1_4001238_4004036 or NODE_1_2857320_2860022

8. 2-Oxoadipate:lipoamde 2-oxidoreductase(decarboxylating and (rxn01424_c0), EC 1.2.4.2
   H+ + Lipoamide + 2-Oxoadipate => CO2 + S-Glutaryldihydrolipoamide  (cytosol)
   Genes: NODE_1_4001238_4004036 or NODE_1_2857320_2860022

9. Glutaryl-CoA:dihydrolipoamide S-succinyltransferase (rxn01873_c0), EC 2.3.1.61
   Dihydrolipoamide + Glutaryl-CoA <=> H+ + CoA + S-Glutaryldihydrolipoamide  (cytosol)
   Genes: NODE_1_4004060_4005268 or NODE_1_2860076_2861224

10. 2-oxoadipate dehydrogenase complex (rxn01418_c0), EC 1.2.4.2
   H+ + NAD + CoA + 2-Oxoadipate => CO2 + NADH + Glutaryl-CoA  (cytosol)
   Genes: NODE_1_4001238_4004036 or NODE_1_2857320_2860022 or NODE_1_4004060_4005268 or NODE_1_2861239_2862651 or NODE_1_3418450_3419823 or NODE_1_2860076_2861224

11. dihydrolipoylprotein:NAD+ oxidoreductase (rxn06493_c0), EC 1.8.1.4, 1.6.4.3
   NAD + Dihydrolipolprotein <=> H+ + NADH + Lipoylprotein  (cytosol)
   Genes: NODE_1_2861239_2862651 or NODE_1_3418450_3419823

12. 2-Oxoglutarate dehydrogenase complex (rxn08094_c0), EC 1.2.4.2
   NAD + 2-Oxoglutarate + CoA => CO2 + NADH + Succinyl-CoA  (cytosol)
   Genes: NODE_1_4001238_4004036 or NODE_1_2857320_2860022 or NODE_1_4004060_4005268 or NODE_1_2861239_2862651 or NODE_1_3418450_3419823 or NODE_1_2860076_2861224

13. enzyme N6-(dihydrolipoyl)lysine:NAD+ oxidoreductase (rxn15694_c0), EC 1.8.1.4, 1.6.4.3
   NAD + Dihydrolipoamide-E <=> H+ + NADH + Enzyme N6-(lipoyl)lysine  (cytosol)
   Genes: NODE_1_2861239_2862651 or NODE_1_3418450_3419823

Genes: NODE_1_3413660_3416320, NODE_1_2861239_2862651, NODE_1_3418450_3419823, NODE_1_2860076_2861224, NODE_1_3416959_3418227, NODE_1_4004060_4005268, NODE_1_4001238_4004036, NODE_1_2857320_2860022, NODE_1_1550279_1547409, NODE_1_1551904_1550816